One subsystem of The Consensus Genome-Scale Metabolic Model of Yeast (hongzhonglu/digital_cell_course), a genome-scale metabolic model of Saccharomyces cerevisiae S288C: 23 reactions and 12 genes.

- 2-oxobutanoate + H+ + pyruvate → (S)-2-acetyl-2-hydroxybutanoate + CO2 in the mitochondrion. 2-aceto-2-hydroxybutanoate synthase (EC 2.2.1.6), encoded by (ILV6 and ILV2) or ILV2. PMID 8972574.
- (S)-2-acetyl-2-hydroxybutanoate + H+ + NADPH → (2R,3R)-2,3-dihydroxy-3-methylpentanoate + NADP(+) in the mitochondrion. ketol-acid reductoisomerase (2-aceto-2-hydroxybutanoate) (EC 1.1.1.86), encoded by ILV5. PMID 3027658.
- (2R,3R)-2,3-dihydroxy-3-methylpentanoate → (S)-3-methyl-2-oxopentanoate + H2O in the mitochondrion. dihydroxy-acid dehydratase (2,3-dihydroxy-3-methylpentanoate) (EC 4.2.1.9), encoded by ILV3. PMID 14576278.
- 2-oxoglutarate + L-isoleucine ⇌ (S)-3-methyl-2-oxopentanoate + L-glutamate in the mitochondrion. isoleucine transaminase (EC 2.6.1.42), encoded by BAT1. PMID 8798704.
- 2-oxoglutarate + L-leucine ⇌ 4-methyl-2-oxopentanoate + L-glutamate in the mitochondrion. leucine transaminase (EC 2.6.1.42), encoded by BAT1. PMID 8798704.
- 2-oxoglutarate + L-valine ⇌ 3-methyl-2-oxobutanoate + L-glutamate in the mitochondrion. valine transaminase, mitochondiral (EC 2.6.1.42), encoded by BAT1. PMID 9748245.
- 3-methyl-2-oxobutanoate + acetyl-CoA + H2O → 2-isopropylmalate + CoA + H+ in the mitochondrion. 2-isopropylmalate synthase (EC 2.3.3.13), encoded by LEU4. PMID 6090272.
- (2S)-2-isopropyl-3-oxosuccinate + H+ → 4-methyl-2-oxopentanoate + CO2 in the mitochondrion. 2-oxo-4-methyl-3-carboxypentanoate decarboxylation (EC 2.6.1.42), no gene assigned.
- (2R,3S)-3-isopropylmalate ⇌ 2-isopropylmaleic acid + H2O in the cytoplasm. 3-isopropylmalate dehydratase (EC 4.2.1.33), encoded by LEU1. PMID 3071717.
- 2-isopropylmaleic acid + H2O ⇌ 2-isopropylmalate in the cytoplasm. 2-isopropylmalate hydratase (EC 4.2.1.33), encoded by LEU1. PMID 3071717.
- (2R,3S)-3-isopropylmalate + NAD → (2S)-2-isopropyl-3-oxosuccinate + H+ + NADH in the cytoplasm. 3-isopropylmalate dehydrogenase (EC 1.1.1.85), encoded by LEU2. PMID 6297759.
- (2S)-2-isopropyl-3-oxosuccinate + H+ → 4-methyl-2-oxopentanoate + CO2 in the cytoplasm. 2-oxo-4-methyl-3-carboxypentanoate decarboxylation (EC 2.6.1.42), no gene assigned.
- 2-oxoglutarate + L-leucine ⇌ 4-methyl-2-oxopentanoate + L-glutamate in the cytoplasm. leucine transaminase (EC 2.6.1.42), encoded by BAT2. PMID 9748245.
- 2-oxoglutarate + L-isoleucine ⇌ (S)-3-methyl-2-oxopentanoate + L-glutamate in the cytoplasm. isoleucine transaminase (EC 2.6.1.42), encoded by BAT2. PMID 8798704.
- 2-oxoglutarate + L-valine ⇌ 3-methyl-2-oxobutanoate + L-glutamate in the cytoplasm. valine transaminase (EC 2.6.1.42), encoded by BAT2. PMID 9748245.
- 3-methyl-2-oxobutanoate + acetyl-CoA + H2O → 2-isopropylmalate + CoA + H+ in the cytoplasm. 2-isopropylmalate synthase (EC 2.3.3.13), encoded by LEU4 or LEU9. PMID 6090272.
- H+ + 2 pyruvate → 2-acetyllactic acid + CO2 in the mitochondrion. acetolactate synthase (EC 2.2.1.6), encoded by (ILV6 and ILV2) or ILV2. PMID 8972574.
- 2-acetyllactic acid + H+ + NADPH → (R)-2,3-dihydroxy-3-methylbutanoate + NADP(+) in the mitochondrion. acetohydroxy acid isomeroreductase (EC 1.1.1.86), encoded by ILV5. PMID 8972574.
- (R)-2,3-dihydroxy-3-methylbutanoate → 3-methyl-2-oxobutanoate + H2O in the mitochondrion. dihydroxy-acid dehydratase (2,3-dihydroxy-3-methylbutanoate) (EC 4.2.1.9), encoded by ILV3. PMID 14576278.
- H2O + 3-hydroxy-2-methylpropanoyl-CoA → CoA + H+ + 3-hydroxy-2-methylpropanoate in the mitochondrion. 3-Hydroxy-2-methylpropanoyl-CoA hydrolase (EC 3.1.2.4), encoded by EHD3. added after new annotation (PR #142) | rxnDirection curated (PR #227)
- H2O + NAD + (S)-Methylmalonate semialdehyde ⇌ 2 H+ + NADH + Methylmalonate in the cytoplasm. (S)-Methylmalonate semialdehyde:NAD+ oxidoreductase (EC 1.2.1.3), encoded by HFD1. added after new annotation (PR #142)
- NAD + (2R,3S)-3-methylmalate → 2-oxobutanoate + CO2 + NADH in the cytoplasm. (2R,3S)-3-methylmalate:NAD+ oxidoreductase (EC 1.1.1.-, 1.1.1.85), no gene assigned. metabolites observed in metabolomics data (PR #156)
- H2O + 3-hydroxyisobutyryl-CoA ⇌ CoA + H+ + 3-hydroxyisobutyrate in the mitochondrion. (S)-3-hydroxyisobutyryl-CoA hydrolase (EC 3.1.2.4), encoded by EHD3. New rxns from databases curation (PR #304)

Genes: ILV6, ILV2, LEU1, LEU4, LEU9, LEU2, ILV5, ILV3, BAT2, BAT1, EHD3, HFD1

Subsystem: Valine, leucine and isoleucine metabolism